Path2Models BMID000000142651: Synthesis and degradation of ketone bodies
Organism: Morganella morganii subsp. morganii KT
1 reaction and 1 gene.
The model assigns no subsystems; reactions are grouped by the KEGG pathway of their KEGG reaction, so a group may be only a fragment of its pathway. Arrows are two-way because the pipeline did not curate directions.

1. Acetyl-CoA:acetyl-CoA C-acetyltransferase, EC 2.3.1.16, 2.3.1.9
   CoA + acetoacetyl-CoA(4-) <-> 2 acetyl-CoA(4-)  (intracellular)
   Genes: MU9_369